One subsystem of Path2Models BMID000000142619, a genome-scale metabolic model of Mycobacterium smegmatis JS623: 7 reactions and 12 genes.
The model assigns no subsystems; reactions are grouped by the KEGG pathway of their KEGG reaction, so a group may be only a fragment of its pathway. Arrows are two-way because the pipeline did not curate directions.

1. Aromatic alcohol:NAD+ oxidoreductase, EC 1.1.1.1, 1.1.1.245, 1.1.1.90
   H(+) + NADH(2-) + benzaldehyde <-> benzyl alcohol + NAD(+)  (intracellular)
   Genes: Mycsm_04695

2. toluene,NADH:oxygen oxidoreductase (1,2-hydroxylating), EC 1.14.12.11
   H(+) + NADH(2-) + dioxygen + toluene <-> toluene-cis-1,2-dihydrodiol + NAD(+)  (intracellular)
   Genes: Mycsm_01989 or Mycsm_03751

3. 4-Methylcatechol:oxygen 1,2-oxidoreductase(decyclizing), EC 1.13.11.1
   2 H(+) + 3-methyl-cis,cis-muconate <-> dioxygen + 4-methylcatechol  (intracellular)
   Genes: Mycsm_01970

4. Toluene,NADPH:oxogen oxidoreductase (2-hydroxylating), EC 1.14.13.-
   H2O + NADP(+) + o-cresol <-> H(+) + dioxygen + NADPH + toluene  (intracellular)
   Genes: Mycsm_01964 or Mycsm_01965 or Mycsm_01966 or Mycsm_01967 or Mycsm_01968

5. o-Cresol,NADPH:oxogen oxidoreductase (2-hydroxylating), EC 1.14.13.-
   H(+) + dioxygen + o-cresol + NADPH <-> 3-methylcatechol + H2O + NADP(+)  (intracellular)
   Genes: Mycsm_01964 or Mycsm_01965 or Mycsm_01966 or Mycsm_01967 or Mycsm_01968

6. dienelactone hydrolase, EC 3.1.1.45
   H2O + 3-Chloro-2-methyldienelactone <-> H(+) + 3-chloro-2-methyl-maleylacetate  (intracellular)
   Genes: Mycsm_02509 or Mycsm_03346 or Mycsm_03702

7. dienelactone hydrolase, EC 3.1.1.-, 3.1.1.45
   H2O + 2-chloro-5-methyl-dienelactone <-> H(+) + 2-chloro-5-methyl-maleylacetate  (intracellular)
   Genes: Mycsm_02509 or Mycsm_03346 or Mycsm_03702

Subsystem: Toluene degradation